Taurine and hypotaurine metabolism - Sulfolobus acidocaldarius DSM 639
KEGG pathway sai00430
Organism: Sulfolobus acidocaldarius DSM 639 (Prokaryotes > Archaea > Thermoproteota > Sulfolobus)
Genes are placed on KEGG's reference pathway by orthology. The organism may not use every step.
Class: Metabolism > Metabolism of other amino acids

Reactions
2-Oxoglutarate + Taurine => L-Glutamate + Sulfoacetaldehyde. Taurine + 2-Oxoglutarate <=> Sulfoacetaldehyde + L-Glutamate (R01684, EC 2.6.1.55). Catalysed by taurine---2-oxoglutarate transaminase: Saci_2137.
Taurine => 5-L-Glutamyl-taurine. (5-L-Glutamyl)-peptide + Taurine <=> Peptide + 5-L-Glutamyl-taurine (R01687, EC 2.3.2.2). Catalysed by gamma-glutamyltranspeptidase / glutathione hydrolase: Saci_0425.
